One subsystem of Lactobacillus salivarius strain KLF002 (Tjmoutinho/Lactobacillus), a genome-scale metabolic model of Ligilactobacillus salivarius: 5 reactions and 3 genes.
The model file names no subsystems; reactions are grouped by the subsystem or pathway that their identifiers have in BiGG, VMH, KEGG or MetaCyc, so a group may be only a fragment of its pathway.

1. rxn07875, EC 1.2.1.-, 1.2.1.86
   H2O + NAD + Geranial <-> NADH + 2 H+ + Geranic acid  (cytosol)
   Genes: 1624__SBML_DOTVSBML_DOT__peg_._395

2. 3-hydroxy-3-(4-methylpent-3-en-1-yl)glutaryl-CoA acetate-lyase (7-methyl-3-oxooct-6-enoyl-CoA-forming), EC 4.1.3.26, 4.1.3.4
   3-Hydroxy-3-(4-methylpent-3-en-1-yl)glutaryl-CoA <-> Acetate + 7-Methyl-3-oxo-6-octenoyl-CoA  (cytosol)
   Genes: 1624__SBML_DOTVSBML_DOT__peg_._1178

3. rxn07876, EC 1.2.1.-
   H2O + NAD + (R)-(+)-Citronellal <-> NADH + 2 H+ + Citronellate  (cytosol)
   Genes: 1624__SBML_DOTVSBML_DOT__peg_._395

4. rxn07885, EC 1.2.1.-
   H2O + NAD + (S)-(-)-Citronellal <-> NADH + 2 H+ + Citronellate  (cytosol)
   Genes: 1624__SBML_DOTVSBML_DOT__peg_._395

5. 3-hydroxy-5-methylhex-4-enoyl-CoA:NAD+ oxidoreductase, EC 1.1.1.35
   NAD + 3-Hydroxy-5-methylhex-4-enoyl-CoA <-> NADH + H+ + 5-Methyl-3-oxo-4-hexenoyl-CoA  (cytosol)
   Genes: 1624__SBML_DOTVSBML_DOT__peg_._626

Genes: 1624__SBML_DOTVSBML_DOT__peg_._395, 1624__SBML_DOTVSBML_DOT__peg_._1178, 1624__SBML_DOTVSBML_DOT__peg_._626

Subsystem: Geraniol degradation